# Cardiolipin Biosynthesis CL(14:1(11Z)/15:0/15:1(9Z)/16:0) (SMP0008869, PW009727)

Organism: Saccharomyces cerevisiae
Category: Metabolite Pathway / Metabolic

## Reactions and transport
1. Hydrogen Ion + Glycerone phosphate + NADPH => NADP + Glycerol 3-phosphate
2. (2E)-Hexadecenoyl-CoA + Glycerol 3-phosphate => Coenzyme A + 1-palmitoylglycerol 3-phosphate; catalysed by Glycerol-3-phosphate O-acyltransferase (GPT2, SCT1)
3. Palmityl-CoA + 1-palmitoylglycerol 3-phosphate => Coenzyme A + PA(14:1(11Z)/15:0); catalysed by oleoyl-CoA: lysophosphatidate acyltransferase (LOA1, ALE1, TGL4, SLC1, TGL5)
4. Transport: PA(14:1(11Z)/15:0) [Mitochondrial Outer Membrane] => PA(14:1(11Z)/15:0) [Inner Membrane]; transporter: Ups1/Mdm35p heterodimer (UPS1, MDM35)
5. Transport: PA(14:1(11Z)/15:0) [Endoplasmic Reticulum] => PA(14:1(11Z)/15:0) [Mitochondrial Outer Membrane]; transporter: ERMES COMPLEX (MMM1, MDM12, MDM10, MDM34)
6. Cytidine triphosphate + Hydrogen Ion + PA(14:1(11Z)/15:0) => CDP-DG(14:1(11Z)/15:0) + Pyrophosphate; catalysed by Phosphatidate cytidylyltransferase (CDS1, TAM41); EC 2.7.7.41
7. CDP-DG(14:1(11Z)/15:0) + Glycerol 3-phosphate => Cytidine monophosphate + PGP(16:0/16:0) + Hydrogen Ion; catalysed by CDP-diacylglycerol--glycerol-3-phosphate 3-phosphatidyltransferase (PGS1); EC 2.7.8.5
8. Water + PGP(16:0/16:0) => PG(16:0/16:0) + Phosphate; catalysed by Phosphatidylglycerophosphatase GEP4, mitochondrial (GEP4); EC 3.1.3.27
9. PG(16:0/16:0) + CDP-DG(15:1(9Z)/16:0) => Cytidine monophosphate + CL(14:1(11Z)/15:0/15:1(9Z)/16:0) + Hydrogen Ion; catalysed by Cardiolipin synthase (CMP-forming) (CRD1); EC 2.7.8.41
10. CL(14:1(11Z)/15:0/15:1(9Z)/16:0) => CL(14:1(11Z)/15:0/15:1(9Z)/16:0) (the change is not specified)
11. CL(14:1(11Z)/15:0/15:1(9Z)/16:0) => 1-MLCL(0:0/15:0/15:1(9Z)/16:0); catalysed by lipase Cldp1 (CENPK1137D_3078)
12. 1-MLCL(0:0/15:0/15:1(9Z)/16:0) => 2-MLCL(15:0/15:1(9Z)/16:0/0:0)
13. 2-MLCL(15:0/15:1(9Z)/16:0/0:0) => 2-MLCL(15:0/15:1(9Z)/16:0/0:0) (the change is not specified)
14. 2-MLCL(15:0/15:1(9Z)/16:0/0:0) => CL(14:1(11Z)/15:0/15:1(9Z)/16:0); catalysed by transacylase Taz1p (CENPK1137D_1833)

## Proteins
Glycerol-3-phosphate O-acyltransferase 2 (GPT2, P36148); Glycerol-3-phosphate O-acyltransferase 1 (SCT1, P32784); acyl-CoA:lyso-phospholipid acyltransferase (ALE1, Q08548); Probable 1-acyl-sn-glycerol-3-phosphate acyltransferase (SLC1, P33333); Lipase 4 (TGL4, P36165); Lysophosphatidic acid:oleoyl-CoA acyltransferase 1 (LOA1, Q06508); Lipase 5 (TGL5, Q12043); CDP-diacylglycerol--glycerol-3-phosphate 3-phosphatidyltransferase (PGS1, P25578); Phosphatidate cytidylyltransferase, mitochondrial (TAM41, P53230); Phosphatidylglycerophosphatase GEP4, mitochondrial (GEP4, P38812); Protein UPS1, mitochondrial (UPS1, Q05776); Mitochondrial distribution and morphology protein 34 (MDM34, P53083); Phosphatidate cytidylyltransferase (CDS1, P38221); Mitochondrial distribution and morphology protein 35 (MDM35, O60200); Maintenance of mitochondrial morphology protein 1 (MMM1, P41800); Mitochondrial distribution and morphology protein 10 (MDM10, P18409); Mitochondrial distribution and morphology protein 12 (MDM12, Q92328); Cardiolipin synthase (CMP-forming) (CRD1, Q07560); lipase Cldp1 (CENPK1137D_3078, N1P9W4); transacylase Taz1p (CENPK1137D_1833, N1NWI7)

## Metabolites
(2E)-Hexadecenoyl-CoA; 1-MLCL(0:0/15:0/15:1(9Z)/16:0); 1-palmitoylglycerol 3-phosphate; 2-MLCL(15:0/15:1(9Z)/16:0/0:0); CDP-DG(14:1(11Z)/15:0); CDP-DG(15:1(9Z)/16:0); CL(14:1(11Z)/15:0/15:1(9Z)/16:0); Coenzyme A; Cytidine monophosphate; Cytidine triphosphate; Glycerol 3-phosphate; Glycerone phosphate; Hydrogen Ion; NADP; NADPH; PA(14:1(11Z)/15:0); PG(16:0/16:0); PGP(16:0/16:0); Palmityl-CoA; Phosphate; Pyrophosphate; Water

## Description
The biosynthesis of cardiolipin (CL) begins in the endoplasmic reticulum. Glycerone phosphate interacts with an NADPH resulting in the release of NADP and glycerol 3-phosphate. Glycerol 3-phosphate reacts with glycerol-3-phosphate O-acyltransferase resulting in the release of 1-acyl-sn-glycerol 3-phosphate (lysophosphatidic acid or LysoPA). The resulting compound reacts with an acyl-CoA via lysophosphatidate acyltransferase, resulting in the release of a phosphatidic acid (PA or 1,2-diacyl-sn-glycerol 3-phosphate). Phosphatidic acid is transported to the mitochondrial outer membrane. Once in, it gets transported into the mitochondrial inner membrane. The phosphatidic acid reacts with cytidine triphosphate through a phosphatidate cytidyltransferase resulting in the release of a CDP-diacylglycerol (CDP-DG). The resulting compound reacts with a glycerol 3-phosphate through a CDP-diacylglycerol-glycerol-3-phosphate 3-phosphatidyltransferase resulting in the release of cytidine monophosphate and phosphatidylglycerophosphate (PGP). PGP reacts with phosphatidylglycerophosphatase GEP4 resulting in the release of phosphatidylglycerol (PG). PG reacts with a CDP-DG through a cardiolipin synthase resulting in the release of CL and cytidine monophosphate. Cardiolipin remodelling begins with the removal of an acyl chain to form 1-monolysocardiolipin (1-MLCL) via the lipase Cld1p. This is followed by the enzyme Taz1p transferring an acyl chain from a phospholipid (e.g. phosphatidylcholine) to reform cardiolipin.

## References
PMID 8196651, PMID 7961476, PMID 15210723, PMID 7476212, PMID 8789261, PMID 9169874, PMID 11544256, PMID 8196765, PMID 24374639, PMID 7608137, PMID 1332308, PMID 8972579, PMID 8203164